Cardiolipin Biosynthesis CL(12:0/12:0(3-OH)/12:0/12:0(3-OH)) (SMP0668941)

Organism: Escherichia coli (strain K12)
Category: Metabolite Pathway / Metabolic
Propagated by homology from SMP0631241

Summary
Phospholipids are membrane components in E. coli. The major phospholipids of E. coli are phosphatidylethanolamine, phosphatidylglycerol, and cardiolipin. All phospholipids contain sn-glycerol-3-phosphate esterified with fatty acids at the sn-1 and sn-2 positions. The reaction starts from a glycerone phosphate (dihydroxyacetone phosphate) produced in glycolysis. The glycerone phosphate is transformed into an sn-glycerol 3-phosphate (glycerol 3 phosphate) by NADPH-driven glycerol-3-phosphate dehydrogenase. sn-Glycerol 3-phosphate is transformed to a 1-acyl-sn-glycerol 3-phosphate (lysophosphatidic acid). This can be achieved by an sn-glycerol-3-phosphate acyltransferase that interacts either with a long-chain acyl-CoA or with an acyl-[acp]. The 1-acyl-sn-glycerol 3-phosphate is transformed into a 1,2-diacyl-sn-glycerol 3-phosphate (phosphatidic acid) through a 1-acylglycerol-3-phosphate O-acyltransferase. This compound is then converted into a CPD-diacylglycerol through a CTP phosphatidate cytididyltransferase. CPD-diacylglycerol can be transformed either into an L-1-phosphatidylserine or an L-1-phosphatidylglycerol-phosphate through a phosphatidylserine synthase or a phosphatidylglycerophosphate synthase, respectively. The L-1-phosphatidylserine transforms into L-1-phosphatidylethanolamine through a phosphatidylserine decarboxylase. On the other hand, L-1-phosphatidylglycerol-phosphate gets transformed into an L-1-phosphatidyl-glycerol through a phosphatidylglycerophosphatase. These 2 products combine to produce a cardiolipin and an ethanolamine. The L-1 phosphatidyl-glycerol can also interact with cardiolipin synthase resulting in a glycerol and a cardiolipin.

References
PMID 8905232, PMID 9278503, PMID 16738553, PMID 3003065, PMID 8195097, PMID 9097040, PMID 2846510